# Propanoate metabolism - Rhizobium sp. BT03
KEGG pathway rhiz00640
Organism: Rhizobium sp. BT03 (Prokaryotes > Bacteria > Alphaproteobacteria > Rhizobium)
Projected from a reference pathway through KEGG orthologs, so not all of it need apply to this organism.
Only part of this genome's gene assignments is listed here.
Class: Metabolism > Carbohydrate metabolism

## Propanoyl-CoA metabolism, propanoyl-CoA => succinyl-CoA (module M00741, partly present)
1. Propanoyl-CoA => (S)-Methylmalonyl-CoA. ATP + Propanoyl-CoA + HCO3- <=> ADP + Orthophosphate + (S)-Methylmalonyl-CoA (R01859, EC 6.4.1.3). Catalysed by propionyl-CoA carboxylase alpha subunit: QMO80_000320.
2. (S)-Methylmalonyl-CoA <=> (R)-Methylmalonyl-CoA. (R)-Methylmalonyl-CoA <=> (S)-Methylmalonyl-CoA (R02765, EC 5.1.99.1). Catalysed by methylmalonyl-CoA/ethylmalonyl-CoA epimerase: mce (QMO80_000959).
3. (R)-Methylmalonyl-CoA <=> Succinyl-CoA (R00833, EC 5.4.99.2). Catalysed by methylmalonyl-CoA mutase: scpA (QMO80_006350).

## Further reactions
* Propanoyl-CoA <=> Propenoyl-CoA. Electron-transferring flavoprotein + Propanoyl-CoA <=> Reduced electron-transferring flavoprotein + Propenoyl-CoA (R04432, EC 1.3.8.1). Catalysed by butyryl-CoA dehydrogenase: QMO80_005979.
* Propenoyl-CoA <=> 3-Hydroxypropionyl-CoA. 3-Hydroxypropionyl-CoA <=> Propenoyl-CoA + H2O (R03045, EC 4.2.1.17). Catalysed by enoyl-CoA hydratase: QMO80_002219.
* (Z)-But-2-ene-1,2,3-tricarboxylate <=> (2S,3R)-3-Hydroxybutane-1,2,3-tricarboxylate. (2S,3R)-3-Hydroxybutane-1,2,3-tricarboxylate <=> (Z)-But-2-ene-1,2,3-tricarboxylate + H2O (R04425, EC 4.2.1.99). Catalysed by aconitate hydratase A / 2-methylisocitrate dehydratase: acnA (QMO80_001416), acnA (QMO80_002850).
* (2S,3R)-3-Hydroxybutane-1,2,3-tricarboxylate <=> Succinate. (2S,3R)-3-Hydroxybutane-1,2,3-tricarboxylate <=> Pyruvate + Succinate (R00409, EC 4.1.3.30). Catalysed by isocitrate/methylisocitrate lyase: aceA (QMO80_001848).
* Propanoyl-CoA <=> Propionyladenylate. Propionyladenylate + CoA <=> AMP + Propanoyl-CoA (R00926, EC 6.2.1.17). Catalysed by propionyl-CoA synthetase: QMO80_002653.
* Propionyladenylate <=> Propanoate. ATP + Propanoate <=> Diphosphate + Propionyladenylate (R01354, EC 6.2.1.17). Catalysed by propionyl-CoA synthetase: QMO80_002653.
* Thiamin diphosphate + 2-Oxobutanoate => 2-(alpha-Hydroxypropyl)thiamine diphosphate. 2-Oxobutanoate + Thiamin diphosphate <=> 2-(alpha-Hydroxypropyl)thiamine diphosphate + CO2 (R10996, EC 1.2.4.4). Catalysed by 2-oxoisovalerate dehydrogenase E1 component subunit beta: QMO80_005977.
* 2-(alpha-Hydroxypropyl)thiamine diphosphate + Enzyme N6-(lipoyl)lysine <=> Enzyme N6-(S-propyldihydrolipoyl)lysine + Thiamin diphosphate (R10997, EC 1.2.4.4). Catalysed by 2-oxoisovalerate dehydrogenase E1 component subunit beta: QMO80_005977.
* Enzyme N6-(S-propyldihydrolipoyl)lysine => Enzyme N6-(dihydrolipoyl)lysine + Propanoyl-CoA. Propanoyl-CoA + Enzyme N6-(dihydrolipoyl)lysine <=> CoA + Enzyme N6-(S-propyldihydrolipoyl)lysine (R10998, EC 2.3.1.168). Catalysed by 2-oxoisovalerate dehydrogenase E2 component (dihydrolipoyl transacylase): QMO80_005976.
* Enzyme N6-(dihydrolipoyl)lysine => Enzyme N6-(lipoyl)lysine. Enzyme N6-(dihydrolipoyl)lysine + NAD+ <=> Enzyme N6-(lipoyl)lysine + NADH + H+ (R07618, EC 1.8.1.4). Catalysed by dihydrolipoyl dehydrogenase: lpdA (QMO80_000607), lpdA (QMO80_002917), lpdA (QMO80_005975).
* Propanoate <=> Propanoyl-CoA. Acetyl-CoA + Propanoate <=> Acetate + Propanoyl-CoA (R00928, EC 2.8.3.1). Catalysed by propionate CoA-transferase: QMO80_000856.
* 3-Oxopropanoate <=> beta-Alanine. L-Alanine + 3-Oxopropanoate <=> Pyruvate + beta-Alanine (R00907, EC 2.6.1.18). Catalysed by beta-alanine--pyruvate transaminase: QMO80_004907.
* Acetyl-CoA => Malonyl-CoA. ATP + Acetyl-CoA + HCO3- <=> ADP + Orthophosphate + Malonyl-CoA (R00742, EC 6.4.1.2). Catalysed by acetyl-CoA carboxylase, biotin carboxylase subunit: accC (QMO80_000680), accC (QMO80_006096); acetyl-CoA carboxylase carboxyl transferase subunit beta: accD (QMO80_002618).
* Succinate <=> Succinyl-CoA. ATP + Succinate + CoA <=> ADP + Orthophosphate + Succinyl-CoA (R00405, EC 6.2.1.5). Catalysed by succinyl-CoA synthetase alpha subunit: sucD (QMO80_002909); succinyl-CoA synthetase beta subunit: sucC (QMO80_002908).
* (S)-Lactate <=> Lactoyl-CoA. Lactoyl-CoA + Propanoate <=> (S)-Lactate + Propanoyl-CoA (R01449, EC 2.8.3.1). Catalysed by propionate CoA-transferase: QMO80_000856.
